A KEGG organism pathway
Organism: Arthrobacter sp. 'calajunan' LS16 (Prokaryotes > Bacteria > Actinomycetota > Arthrobacter)
Genes are placed on KEGG's reference pathway by orthology. The organism may not use every step.
Only part of this genome's gene assignments is listed here.

Reaction sequence 1 (genes listed for only part of it):
1) L-Aspartate => 4-Phospho-L-aspartate. ATP + L-Aspartate <=> ADP + 4-Phospho-L-aspartate (R00480, EC 2.7.2.4). Catalysed by aspartate kinase: AFL94_01550.
2) 4-Phospho-L-aspartate => L-Aspartate 4-semialdehyde. L-Aspartate 4-semialdehyde + Orthophosphate + NADP+ <=> 4-Phospho-L-aspartate + NADPH + H+ (R02291, EC 1.2.1.11). Catalysed by aspartate-semialdehyde dehydrogenase: AFL94_12290.
3) L-Aspartate 4-semialdehyde <=> L-Homoserine. L-Homoserine + NAD+ <=> L-Aspartate 4-semialdehyde + NADH + H+ (R01773, EC 1.1.1.3). Catalysed by homoserine dehydrogenase: AFL94_05935. Alternatively: L-Homoserine + NADP+ <=> L-Aspartate 4-semialdehyde + NADPH + H+ (R01775, EC 1.1.1.3). Catalysed by homoserine dehydrogenase: AFL94_05935.
4) L-Homoserine <=> O-Succinyl-L-homoserine. Succinyl-CoA + L-Homoserine <=> CoA + O-Succinyl-L-homoserine (R01777, EC 2.3.1.46). Catalysed by homoserine O-acetyltransferase/O-succinyltransferase: AFL94_04300.
5) O-Succinyl-L-homoserine => L-Cystathionine. O-Succinyl-L-homoserine + L-Cysteine <=> L-Cystathionine + Succinate (R03260, EC 2.5.1.48). Catalysed by cystathionine gamma-synthase: AFL94_02405, AFL94_03210, AFL94_12365.
6) From the product of step 3: L-Homoserine => O-Phospho-L-homoserine. ATP + L-Homoserine <=> ADP + O-Phospho-L-homoserine (R01771, EC 2.7.1.39). Catalysed by homoserine kinase: AFL94_05945.
7) O-Phospho-L-homoserine => L-Cystathionine. Reaction R13363.
8) L-Cystathionine => L-Homocysteine. L-Cystathionine + H2O <=> L-Homocysteine + Ammonia + Pyruvate (R01286, EC 4.4.1.13). Catalysed by cysteine-S-conjugate beta-lyase: AFL94_03775.
9) L-Homocysteine => L-Methionine. 5-Methyltetrahydropteroyltri-L-glutamate + L-Homocysteine <=> Tetrahydropteroyltri-L-glutamate + L-Methionine (R04405, EC 2.1.1.14). Catalysed by 5-methyltetrahydropteroyltriglutamate--homocysteine methyltransferase: AFL94_03190.

Reaction sequence 2:
1) L-Serine <=> O-Acetyl-L-serine. L-Serine + Acetyl-CoA <=> O-Acetyl-L-serine + CoA (R00586, EC 2.3.1.30). Catalysed by serine O-acetyltransferase: AFL94_07690.
2) O-Acetyl-L-serine + Hydrogen sulfide => L-Cysteine. O-Acetyl-L-serine + Hydrogen sulfide <=> L-Cysteine + Acetate (R00897, EC 2.5.1.47). Catalysed by cysteine synthase: AFL94_07685, AFL94_09365.

Reaction sequence 3 (genes listed for only part of it):
1) L-Methionine => S-Adenosyl-L-methionine. Orthophosphate + Diphosphate + S-Adenosyl-L-methionine <=> ATP + L-Methionine + H2O (R00177, EC 2.5.1.6). Catalysed by S-adenosylmethionine synthetase: AFL94_08585.
2) S-Adenosyl-L-methionine => S-Adenosyl-L-homocysteine. S-Adenosyl-L-methionine + DNA cytosine <=> S-Adenosyl-L-homocysteine + 5-Methylcytosine in DNA (R04858, EC 2.1.1.37). Catalysed by DNA (cytosine-5)-methyltransferase 1: AFL94_08920, AFL94_15690.
3) S-Adenosyl-L-homocysteine => L-Homocysteine. Reaction R00192.
4) L-Serine + L-Homocysteine => L-Cystathionine. L-Serine + L-Homocysteine <=> L-Cystathionine + H2O (R01290, EC 4.2.1.22). Catalysed by cystathionine beta-synthase: AFL94_12370.

Reaction sequence 4 (genes listed for only part of it):
1) L-Methionine => S-Adenosyl-L-methionine. Reaction R00177 (AFL94_08585), as in step 1 of reaction sequence 3.
2) S-Adenosyl-L-methionine => S-Adenosyl-L-homocysteine. Reaction R10404.
3) S-Adenosyl-L-homocysteine => S-Ribosyl-L-homocysteine. S-Adenosyl-L-homocysteine + H2O <=> S-Ribosyl-L-homocysteine + Adenine (R00194, EC 3.2.2.9). Catalysed by adenosylhomocysteine nucleosidase: AFL94_05035.
4) S-Ribosyl-L-homocysteine => L-Homocysteine. S-Ribosyl-L-homocysteine <=> (S)-4,5-Dihydroxypentane-2,3-dione + L-Homocysteine (R01291, EC 4.4.1.21). Catalysed by S-ribosylhomocysteine lyase: AFL94_05040.
5) L-Homocysteine => L-Cystathionine. Reaction R10305.
6) L-Cystathionine <=> L-Cysteine. Reaction R01001.

Further reactions:
5'-Methylthioadenosine => 5-Methylthio-D-ribose. 5'-Methylthioadenosine + H2O <=> Adenine + 5-Methylthio-D-ribose (R01401, EC 3.2.2.9). Catalysed by adenosylhomocysteine nucleosidase: AFL94_05035.
5'-Methylthioadenosine => S-Methyl-5-thio-D-ribose 1-phosphate. 5'-Methylthioadenosine + Orthophosphate <=> Adenine + S-Methyl-5-thio-D-ribose 1-phosphate (R01402, EC 2.4.2.28). Catalysed by purine-nucleoside/S-methyl-5'-thioadenosine phosphorylase / adenosine deaminase: AFL94_10865.
Methanethiol => L-Methionine. O-Acetyl-L-homoserine + Methanethiol <=> L-Methionine + Acetate (R00651, EC 2.5.1.49). Catalysed by O-acetylhomoserine (thiol)-lyase: AFL94_01280, AFL94_03205, AFL94_04295.
L-Homoserine => O-Acetyl-L-homoserine. Acetyl-CoA + L-Homoserine <=> CoA + O-Acetyl-L-homoserine (R01776, EC 2.3.1.31). Catalysed by homoserine O-acetyltransferase/O-succinyltransferase: AFL94_04300.
O-Acetyl-L-homoserine => L-Homocysteine. O-Acetyl-L-homoserine + Hydrogen sulfide <=> L-Homocysteine + Acetate (R01287, EC 2.5.1.49). Catalysed by O-acetylhomoserine (thiol)-lyase: AFL94_01280, AFL94_03205, AFL94_04295.
O-Acetyl-L-homoserine => L-Homocysteine. O-Acetyl-L-homoserine + Thiosulfate + Thioredoxin + H+ <=> L-Homocysteine + Sulfite + Thioredoxin disulfide + Acetate (R02026). Catalysed by cystathionine gamma-synthase: AFL94_02405, AFL94_03210, AFL94_12365; O-acetylhomoserine (thiol)-lyase: AFL94_01280, AFL94_03205, AFL94_04295.
O-Acetyl-L-homoserine => L-Cystathionine. O-Acetyl-L-homoserine + L-Cysteine <=> L-Cystathionine + Acetate (R03217, EC 2.5.1.48). Catalysed by cystathionine gamma-synthase: AFL94_02405, AFL94_03210, AFL94_12365.
O-Succinyl-L-homoserine => 2-Oxobutanoate. O-Succinyl-L-homoserine + H2O <=> 2-Oxobutanoate + Succinate + Ammonia (R00999, EC 2.5.1.48). Catalysed by cystathionine gamma-synthase: AFL94_02405, AFL94_03210, AFL94_12365.
2-Oxobutanoate <=> (S)-2-Aminobutanoate. (S)-2-Aminobutanoate + 2-Oxoglutarate <=> 2-Oxobutanoate + L-Glutamate (R10991, EC 2.6.1.42). Catalysed by branched-chain amino acid aminotransferase: AFL94_07215.
O-Succinyl-L-homoserine => L-Homocysteine. O-Succinyl-L-homoserine + Hydrogen sulfide <=> L-Homocysteine + Succinate (R01288, EC 2.5.1.48). Catalysed by cystathionine gamma-synthase: AFL94_02405, AFL94_03210, AFL94_12365.
L-Cysteine <=> Pyruvate. L-Cysteine + H2O <=> Hydrogen sulfide + Pyruvate + Ammonia (R00782, EC 4.4.1.13). Catalysed by cysteine-S-conjugate beta-lyase: AFL94_03775.
3-Sulfino-L-alanine => 3-Sulfinylpyruvate. 3-Sulfino-L-alanine + 2-Oxoglutarate <=> 3-Sulfinylpyruvate + L-Glutamate (R02619, EC 2.6.1.1). Catalysed by aspartate aminotransferase: AFL94_12200.
Mercaptopyruvate => Pyruvate. Mercaptopyruvate + Thioredoxin <=> Hydrogen sulfide + Pyruvate + Thioredoxin disulfide (R03105, EC 2.8.1.2). Catalysed by thiosulfate/3-mercaptopyruvate sulfurtransferase: AFL94_05890, AFL94_10450.
L-Cysteine <=> Mercaptopyruvate. L-Cysteine + 2-Oxoglutarate <=> Mercaptopyruvate + Glutamate (R00896, EC 2.6.1.1). Catalysed by aspartate aminotransferase: AFL94_12200.
L-Cysteate <=> 3-Sulfopyruvate. L-Cysteate + 2-Oxoglutarate <=> 3-Sulfopyruvate + L-Glutamate (R02433, EC 2.6.1.1). Catalysed by aspartate aminotransferase: AFL94_12200.
L-Cystine => Thiocysteine. L-Cystine + H2O <=> Pyruvate + Ammonia + Thiocysteine (R02408, EC 4.4.1.13). Catalysed by cysteine-S-conjugate beta-lyase: AFL94_03775.
L-Serine => Dehydroalanine. L-Serine <=> Dehydroalanine + H2O (R00590, EC 4.3.1.17). Catalysed by L-serine dehydratase: AFL94_13465.
O-Phospho-L-serine <=> 3-Phosphonooxypyruvate. O-Phospho-L-serine + 2-Oxoglutarate <=> 3-Phosphonooxypyruvate + L-Glutamate (R04173, EC 2.6.1.52). Catalysed by phosphoserine aminotransferase: AFL94_02665.
3-Phosphonooxypyruvate <=> 3-Phospho-D-glycerate. 3-Phospho-D-glycerate + NAD+ <=> 3-Phosphonooxypyruvate + NADH + H+ (R01513, EC 1.1.1.95). Catalysed by D-3-phosphoglycerate dehydrogenase / 2-oxoglutarate reductase: AFL94_07140.
O-Phospho-L-serine => L-Cysteine. O-Phospho-L-serine + Hydrogen sulfide <=> L-Cysteine + Orthophosphate (R07274, EC 2.5.1.47). Catalysed by cysteine synthase: AFL94_07685, AFL94_09365.

The pathway described above: Cysteine and methionine metabolism - Arthrobacter sp. 'calajunan' LS16
KEGG pathway arl00270
Class: Metabolism > Amino acid metabolism

Cysteine and methionine are sulfur-containing amino acids. Cysteine is synthesized from serine through different pathways in different organism groups. In bacteria and plants, cysteine is converted from serine (via acetylserine) by transfer of hydrogen sulfide. In animals, methionine-derived homocysteine is used as sulfur source and its condensation product with serine (cystathionine) is converted to cysteine. Cysteine is metabolized to pyruvate in multiple routes. Methionine is an essential amino acid, which animals cannot synthesize. In bacteria and plants, methionine is synthesized from aspartate. S-Adenosylmethionine (SAM), synthesized from methionine and ATP, is a methyl group donor in many important transfer reactions including DNA methylation for regulation of gene expression. SAM may also be used to regenerate methionine in the methionine salvage pathway.

Modules complete in this genome:
Cysteine biosynthesis, serine => cysteine (M00021)
Methionine biosynthesis, aspartate => homoserine => methionine (M00017)
